# Cardiolipin Biosynthesis CL(a-13:0/17:0/18:2(9Z,11Z)/23:0) (SMP0664753)

Organism: Rattus norvegicus
Category: Metabolite Pathway / Metabolic
Propagated by homology from SMP0224243

## Description
Cardiolipin (CL) is an important component of the inner mitochondrial membrane where it constitutes about 20% of the total lipid composition. It is essential for the optimal function of numerous enzymes that are involved in mitochondrial energy metabolism (Wikipedia). Cardiolipin biosynthesis occurs mainly in the mitochondria, but there also exists an alternative synthesis route for CDP-diacylglycerol that takes place in the endoplasmic reticulum. This second route may supplement this pathway. All membrane-localized enzymes are coloured dark green in the image. First, dihydroxyacetone phosphate (or glycerone phosphate) from glycolysis is used by the cytosolic enzyme glycerol-3-phosphate dehydrogenase [NAD(+)] to synthesize sn-glycerol 3-phosphate. Second, the mitochondrial outer membrane enzyme glycerol-3-phosphate acyltransferase esterifies an acyl-group to the sn-1 position of sn-glycerol 3-phosphate to form 1-acyl-sn-glycerol 3-phosphate (lysophosphatidic acid or LPA). Third, the enzyme 1-acyl-sn-glycerol-3-phosphate acyltransferase converts LPA into phosphatidic acid (PA or 1,2-diacyl-sn-glycerol 3-phosphate) by esterifying an acyl-group to the sn-2 position of the glycerol backbone. PA is then transferred to the inner mitochondrial membrane to continue cardiolipin synthesis. Fourth, magnesium-dependent phosphatidate cytidylyltransferase catalyzes the conversion of PA into CDP-diacylglycerol. Fifth, CDP-diacylglycerol--glycerol-3-phosphate 3-phosphatidyltransferase synthesizes phosphatidylglycerophosphate (PGP). Sixth, phosphatidylglycerophosphatase and protein-tyrosine phosphatase dephosphorylates PGP to form phosphatidylglycerol (PG). Last, cardiolipin synthase catalyzes the synthesis of cardiolipin by transferring a phosphatidyl group from a second CDP-diacylglycerol to PG. It requires a divalent metal cation cofactor.

## References
PMID 15057822, PMID 22673903, PMID 15489334, PMID 15632090